Nucleotide salvage pathway in Bacillus cereus MSX D12
Subsystem of AGORA2 Bacillus cereus MSX D12, a genome-scale metabolic model of Bacillus cereus MSX D12, version 2.01. It holds 4 reactions and 7 genes.

1. Adenine Phosphoribosyltransferase, EC 2.4.2.7, 2.4.2.8
   Adenine + 5-Phospho-alpha-D-ribose 1-diphosphate → AMP + Diphosphate  (cytosol)
   Genes: II9_RS05930 or WP_000346214.1

2. Guanine Phosphoribosyltransferase, EC 2.4.2.22, 2.4.2.7, 2.4.2.8
   Guanine + 5-Phospho-alpha-D-ribose 1-diphosphate → GMP + Diphosphate  (cytosol)
   Genes: II9_RS03760 or II9_RS00085

3. Hypoxanthine Phosphoribosyltransferase (Hypoxanthine), EC 2.4.2.8
   Hypoxanthine + 5-Phospho-alpha-D-ribose 1-diphosphate → IMP + Diphosphate  (cytosol)
   Genes: II9_RS00085 or II9_RS03760

4. uracil phosphoribosyltransferase, EC 2.4.2.9
   5-Phospho-alpha-D-ribose 1-diphosphate + uracil → Diphosphate + UMP  (cytosol)
   Genes: II9_RS08940 and (II9_RS01365 or WP_000517539.1 or II9_RS08940)

Genes: II9_RS05930, WP_000346214.1, II9_RS03760, II9_RS00085, II9_RS08940, II9_RS01365, WP_000517539.1